filtered-Reactions.tbl (DriesClose/Validation-PaRMMoSaHN): butanol and isobutanol biosynthesis (engineered)
Organism: an organism or community that the file does not name
20 reactions and 6 genes.

- NAD + Ethanol ⇌ H+ + NADH + Acetaldehyde in the cytosol. Ethanol:NAD+ oxidoreductase (EC 1.1.1.1), encoded by MAHDIM_12250.
- NAD + D-erythro-3-Methylmalate → CO2 + NADH + 2-Oxobutyrate in the cytosol. (2R,3S)-3-methylmalate:NAD+ oxidoreductase (EC 1.1.1.85), encoded by MAHDIM_06870.
- NAD + Glycerol ⇌ H+ + NADH + D-Glyceraldehyde in the cytosol. Glycerol:NAD+ oxidoreductase (EC 1.1.1.1), encoded by MAHDIM_01965 or MAHDIM_02315 or MAHDIM_07010 or MAHDIM_10890 or MAHDIM_12250.
- NAD + Retinol ⇌ H+ + NADH + Retinal in the cytosol. Retinol:NAD+ oxidoreductase (EC 1.1.1.1), encoded by MAHDIM_12250.
- H+ + NADH + Propanal ⇌ NAD + Optal in the cytosol. Propane-1,3-diol:NAD+ 1-oxidoreductase (EC 1.1.1.1), encoded by MAHDIM_12250.
- NAD + 2-phenylethanol ⇌ H+ + NADH + alpha-Tolualdehyde in the cytosol. Phenylethylalcohol:NAD+ oxidoreductase (EC 1.1.1.1), encoded by MAHDIM_12250.
- NAD + Tyrosol ⇌ H+ + NADH + 4-Hydroxyphenylacetaldehyde in the cytosol. 4-Hydroxyphenylethanol:NAD+ oxidoreductase (EC 1.1.1.1), encoded by MAHDIM_12250.
- NAD + 3-Isopropylmalate ⇌ H+ + NADH + 2-isopropyl-3-oxosuccinate in the cytosol. 3-Isopropylmalate:NAD+ oxidoreductase (EC 1.1.1.85), encoded by MAHDIM_06870.
- NAD + 5beta-Cholestane-3alpha,7alpha,26-triol ⇌ H+ + NADH + 3alpha,7alpha-Dihydroxy-5beta-cholestan-26-al in the cytosol. rxn03282 (EC 1.1.1.1), encoded by MAHDIM_12250.
- NAD + 3,4-Dihydroxyphenylethyleneglycol ⇌ H+ + NADH + 3,4-Dihydroxymandelaldehyde in the cytosol. 3,4-Dihydroxyphenylethyleneglycol:NAD+ oxidoreductase (EC 1.1.1.1), encoded by MAHDIM_12250.
- NAD + Isoamyl alcohol ⇌ H+ + NADH + 3-Methylbutanal in the cytosol. 3-Methylbutanol:NAD(P) oxidoreductase (EC 1.1.1.1), encoded by MAHDIM_12250.
- NAD + 1-Naphthalenemethanol ⇌ H+ + NADH + 1-Naphthaldehyde in the cytosol. 1-hydroxymethylnaphthalene:NAD+ oxidoreductase (EC 1.1.1.1), encoded by MAHDIM_12250.
- NAD + (2-Naphthyl)methanol ⇌ H+ + NADH + 2-Naphthaldehyde in the cytosol. (2-naphthyl)methanol:NAD+ oxidoreductase (EC 1.1.1.1), encoded by MAHDIM_12250.
- H+ + NADH + Chloral hydrate → H2O + NAD + Trichloroethanol in the cytosol. Trichloroethanol:NAD+ oxidoreductase (EC 1.1.1.1), encoded by MAHDIM_12250.
- NAD + 3-Isopropylmalate → CO2 + NADH + 4MOP in the cytosol. 3-isopropylmalate dehydrogenase (EC 1.1.1.85), encoded by MAHDIM_06870.
- H+ + NADH + Aldophosphamide ⇌ NAD + Alcophosphamide in the cytosol. alcophosphamide:NAD+ oxidoreductase (EC 1.1.1.1), encoded by MAHDIM_12250.
- NAD + 2-Phenyl-1,3-propanediol monocarbamate ⇌ H+ + NADH + 3-Carbamoyl-2-phenylpropionaldehyde in the cytosol. 2-phenyl-1,3-propanediol monocarbamate:NAD+ oxidoreductase (EC 1.1.1.1), encoded by MAHDIM_12250.
- NAD + 4-Hydroxy-5-phenyltetrahydro-1,3-oxazin-2-one ⇌ H+ + NADH + 5-Phenyl-1,3-oxazinane-2,4-dione in the cytosol. 4-hydroxy-5-phenyltetrahydro-1,3-oxazin-2-one:NAD+ oxidoreductase (EC 1.1.1.1), encoded by MAHDIM_12250.
- NAD + trans-3-Chloro-2-propene-1-ol ⇌ H+ + NADH + 3-Chloroallyl aldehyde in the cytosol. trans-3-Chloro-2-propene-1-ol:NAD+ oxidoreductase (EC 1.1.1.1), encoded by MAHDIM_12250.
- NAD + cis-3-Chloro-2-propene-1-ol ⇌ H+ + NADH + cis-3-Chloroallyl aldehyde in the cytosol. cis-3-Chloro-2-propene-1-ol:NAD+ oxidoreductase (EC 1.1.1.1), encoded by MAHDIM_12250.